Purine and Pyrimidine Biosynthesis in Escherichia coli (genome 562.58367)
Subsystem of BiGGr 562_58367, a genome-scale metabolic model of Escherichia coli (genome 562.58367). It holds 26 reactions and 21 genes.
The model file names no subsystems; reactions are grouped by the subsystem or pathway that their identifiers have in BiGG, VMH, KEGG or MetaCyc, so a group may be only a fragment of its pathway.

1. dihydroorotase, EC 3.5.2.3
   (S)-dihydroorotate + H2O ⇌ N-carbamoyl-L-aspartate(2-) + hydron  (cytosol)
   Genes: LNFEKHMA_04438
   Rhea 24296

2. orotidine-5'-phosphate decarboxylase, EC 4.1.1.23
   hydron + orotidine 5'-phosphate(3-) → CO2 + uridine 5'-monophosphate(2-)  (cytosol)
   Genes: LNFEKHMA_00174
   Rhea 11596

3. GMP reductase, EC 1.7.1.7
   guanosine 5'-monophosphate(2-) + 2 hydron + NADPH(4-) → IMP(2-) + NADP(3-) + ammonium  (cytosol)
   Genes: LNFEKHMA_03431
   Rhea 17185

4. IMP cyclohydrolase, EC 2.1.2.3, 3.5.4.10
   H2O + IMP(2-) ⇌ 5-formamido-1-(5-phospho-D-ribosyl)imidazole-4-carboxamide(2-)  (cytosol)
   Genes: LNFEKHMA_02661
   Rhea 18445

5. phosphoribosylaminoimidazolecarboxamide formyltransferase, EC 2.1.2.3
   (6R)-10-formyltetrahydrofolate(2-) + 5-amino-1-(5-phospho-D-ribosyl)imidazole-4-carboxamide(2-) ⇌ 5-formamido-1-(5-phospho-D-ribosyl)imidazole-4-carboxamide(2-) + (6S)-5,6,7,8-tetrahydrofolate(2-)  (cytosol)
   Genes: LNFEKHMA_02661
   Rhea 22192

6. phosphoribosylglycinamide formyltransferase, EC 2.1.2.2
   (6R)-10-formyltetrahydrofolate(2-) + N(1)-(5-phospho-beta-D-ribosyl)glycinamide(1-) ⇌ N(2)-formyl-N(1)-(5-phospho-beta-D-ribosyl)glycinamide(2-) + hydron + (6S)-5,6,7,8-tetrahydrofolate(2-)  (cytosol)
   Genes: LNFEKHMA_01413
   Rhea 15053

7. phosphoribosylformylglycinamidine synthase, EC 6.3.5.3
   ATP(4-) + N(2)-formyl-N(1)-(5-phospho-beta-D-ribosyl)glycinamide(2-) + L-glutamine + H2O → ADP(3-) + 2-formamido-N(1)-(5-O-phosphonato-beta-D-ribosyl)acetamidine + L-glutamate(1-) + hydron + phosphate  (cytosol)
   Genes: LNFEKHMA_01472
   Rhea 17129

8. phosphoribosylglycinamide synthase, EC 6.3.4.13
   ATP(4-) + glycine + 5-phospho-beta-D-ribosylaminium(1-) ⇌ ADP(3-) + N(1)-(5-phospho-beta-D-ribosyl)glycinamide(1-) + hydron + phosphate  (cytosol)
   Genes: LNFEKHMA_02662
   Rhea 17453

9. GAR transformylase-T, EC 2.1.2, 2.1.2.-
   ATP(4-) + formate + N(1)-(5-phospho-beta-D-ribosyl)glycinamide(1-) → ADP(3-) + N(2)-formyl-N(1)-(5-phospho-beta-D-ribosyl)glycinamide(2-) + hydron + phosphate  (cytosol)
   Genes: LNFEKHMA_00751
   Rhea 24829

10. IMP dehydrogenase, EC 1.1.1.205
   H2O + IMP(2-) + NAD(1-) → hydron + NADH(2-) + 5'-xanthylate(2-)  (cytosol)
   Genes: LNFEKHMA_01422
   Rhea 11708

11. GMP synthase, EC 6.3.5.2
   ATP(4-) + L-glutamine + H2O + 5'-xanthylate(2-) → adenosine 5'-monophosphate(2-) + L-glutamate(1-) + guanosine 5'-monophosphate(2-) + 2 hydron + diphosphate(3-)  (cytosol)
   Genes: LNFEKHMA_01421
   Rhea 11680

12. adenylsuccinate lyase, EC 4.3.2.2
   N(6)-(1,2-dicarboxylatoethyl)-AMP(4-) ⇌ adenosine 5'-monophosphate(2-) + fumarate(2-)  (cytosol)
   Genes: LNFEKHMA_00014
   Rhea 16853

13. adenylosuccinate lyase, EC 4.3.2.2
   SAICAR(4-) ⇌ 5-amino-1-(5-phospho-D-ribosyl)imidazole-4-carboxamide(2-) + fumarate(2-)  (cytosol)
   Genes: LNFEKHMA_00014
   Rhea 23920

14. Fumarate dependent DHORD, EC 1.3.98.1
   (S)-dihydroorotate + fumarate(2-) → orotate + succinate(2-)  (cytosol)
   Rhea 30059

15. orotate phosphoribosyltransferase, EC 2.4.2.10
   orotidine 5'-phosphate(3-) + diphosphate(3-) ⇌ orotate + 5-O-phosphonato-alpha-D-ribofuranosyl diphosphate(5-)  (cytosol)
   Genes: LNFEKHMA_03029
   Rhea 10380

16. glutamine phosphoribosyldiphosphate amidotransferase, EC 2.4.2.14
   L-glutamine + H2O + 5-O-phosphonato-alpha-D-ribofuranosyl diphosphate(5-) → L-glutamate(1-) + diphosphate(3-) + 5-phospho-beta-D-ribosylaminium(1-)  (cytosol)
   Genes: LNFEKHMA_01222
   Rhea 14905

17. GMP synthase, EC 6.3.5.2
   ATP(4-) + ammonium + 5'-xanthylate(2-) → adenosine 5'-monophosphate(2-) + guanosine 5'-monophosphate(2-) + 2 hydron + diphosphate(3-)  (cytosol)
   Genes: LNFEKHMA_01421
   Rhea 18301

18. adenylosuccinate synthase, EC 6.3.4.4
   L-aspartate(1-) + GTP(4-) + IMP(2-) → N(6)-(1,2-dicarboxylatoethyl)-AMP(4-) + GDP(3-) + 2 hydron + phosphate  (cytosol)
   Genes: LNFEKHMA_02481
   Rhea 15753

19. dihydroorotic acid (menaquinone-8)
   (S)-dihydroorotate + menaquinone-8 → menaquinol-8 + orotate  (cytosol)
   Genes: LNFEKHMA_04321
   Rhea 29199

20. phosphoribosylaminoimidazole carboxylase (mutase rxn), EC 5.4.99.18
   5-amino-1-(5-phosphonato-D-ribosyl)imidazole-4-carboxylate ⇌ 5-carboxylatoamino-1-(5-O-phosphonato-D-ribosyl)imidazole(3-)  (cytosol)
   Genes: LNFEKHMA_03833
   Rhea 13193

21. dihydoorotic acid dehydrogenase (quinone8)
   (S)-dihydroorotate + ubiquinone-8 → orotate + ubiquinol-8  (cytosol)
   Genes: LNFEKHMA_04321
   Rhea 28687

22. CTP synthase (glutamine), EC 6.3.4.2
   ATP(4-) + L-glutamine + H2O + UTP(4-) → ADP(3-) + CTP(4-) + L-glutamate(1-) + 2 hydron + phosphate  (cytosol)
   Genes: LNFEKHMA_01692
   Rhea 26426

23. phosphoribosylaminoimidazolesuccinocarboxamide synthase, EC 6.3.2.6
   5-amino-1-(5-phosphonato-D-ribosyl)imidazole-4-carboxylate + L-aspartate(1-) + ATP(4-) → SAICAR(4-) + ADP(3-) + hydron + phosphate  (cytosol)
   Genes: LNFEKHMA_01388
   Rhea 22628

24. yUMP synthetase
   D-ribofuranose 5-phosphate(2-) + uracil ⇌ H2O + pseudouridine 5'-phosphate(2-)  (cytosol)
   Genes: LNFEKHMA_01068
   Rhea 18337

25. pseudouridine kinase
   ATP(4-) + pseudouridine → ADP(3-) + hydron + pseudouridine 5'-phosphate(2-)  (cytosol)
   Genes: LNFEKHMA_01069
   Rhea 22448

26. Purine Nucleoside Phorphoramidase
   N(epsilon)-(5'-guanylyl)-N(alpha)-acetyl-L-lysine methyl ester(1-) + H2O → guanosine 5'-monophosphate(2-) + N(alpha)-acetyl-L-lysine methyl ester(1+)  (cytosol)
   Genes: LNFEKHMA_04480
   Rhea 33395